One subsystem of brain_model (sysbiolux/ISB705MetabolicNetworkModeling), a genome-scale metabolic model of Homo sapiens: 33 reactions and 24 genes.

- N-Acetylgalactosamine [lysosome] → N-Acetylgalactosamine [cytosol]. N-Acetyl-Galactosamine Lysosomal Efflux, no gene assigned.
- N-Acetyl-D-glucosamine [lysosome] → N-Acetyl-D-glucosamine [cytosol]. N-Acetyl-Glucosamine Lysosomal Efflux, no gene assigned.
- Beta GalNAc globoside (homo sapiens) [cytosol] ⇌ Beta GalNAc globoside (homo sapiens) [lysosome]. Acgbgbside Hs Intracellular Transport, no gene assigned.
- Hydrogen Ion [cytosol] + N-Acetylneuraminic acid [cytosol] ⇌ Hydrogen Ion [lysosome] + N-Acetylneuraminic acid [lysosome]. N-Acetylneuraminate Transport into Lysososme, encoded by SLC17A5.
- Hydrogen Ion [cytosol] + D-Glucuronic acid [cytosol] ⇌ Hydrogen Ion [lysosome] + D-Glucuronic acid [lysosome]. Transport of Glucuronate into Lysososme, encoded by SLC17A5.
- Hydrogen Ion [cytosol] + Iduronic acid [cytosol] ⇌ Hydrogen Ion [lysosome] + Iduronic acid [lysosome]. "Transport of Iduronate, Lysososmal", encoded by SLC17A5.
- Adenosine [lysosome] ⇌ Adenosine [cytosol]. Adenosine Faciliated Transport from Lysosome, encoded by SLC29A3.
- H2O [cytosol] + ATP [cytosol] → ADP [cytosol] + Phosphate [cytosol] + Hydrogen Ion [lysosome]. "V-Type ATPase, H+ Transporting, Lysosomal" (EC 3.6.3.14), encoded by ((ATP6V0A4 and ATP6V0B and ATP6V0C and ATP6V0E1 and ATP6V0D2) or (ATP6V0A4 and ATP6V0B and ATP6V0C and ATP6V0E1 and ATP6V0D1) or (ATP6V0B and ATP6V0C and ATP6V0E1 and ATP6V0A1 and ATP6V0D2) or (ATP6V0B and ATP6V0C and ATP6V0E1 and ATP6V0A1 and ATP6V0D1) or (ATP6V0B and ATP6V0C and ATP6V0E1 and ATP6V0A4 and ATP6V0D2) or (ATP6V0B and ATP6V0C and ATP6V0E1 and TCIRG1 and ATP6V0D1) or (ATP6V0B and ATP6V0C and ATP6V0E1 and ATP6V0D2 and ATP6V0A4) or (ATP6V0B and ATP6V0C and ATP6V0E1 and ATP6V0D1 and ATP6V0A2) or (ATP6V0B and ATP6V0C and ATP6V0E1 and TCIRG1 and ATP6V0D2) or (ATP6V0B and ATP6V0C and ATP6V0E1 and ATP6V0A4 and ATP6V0D1) or (ATP6V0B and ATP6V0C and ATP6V0E1 and ATP6V0D2 and ATP6V0A2) or (ATP6V0B and ATP6V0C and ATP6V0E1 and ATP6V0D1 and ATP6V0A4) or (ATP6V0B and ATP6V0C and ATP6V0E1 and TCIRG1 and ATP6V0D2) or (ATP6V0B and ATP6V0C and ATP6V0E1 and TCIRG1 and ATP6V0D1)) and ((ATP6V1D and ATP6V1F and ATP6V1E1 and ATP6V1C2 and ATP6V1A and ATP6V1H and ATP6V1G1 and ATP6V1B2) or (ATP6V1D and ATP6V1F and ATP6V1G3 and ATP6V1C2 and ATP6V1B1 and ATP6V1E2 and ATP6V1H and ATP6V1A) or (ATP6V1D and ATP6V1H and ATP6V1F and ATP6V1G2 and ATP6V1E2 and ATP6V1A and ATP6V1B2 and ATP6V1C1) or (ATP6V1D and ATP6V1F and ATP6V1C2 and ATP6V1G2 and ATP6V1A and ATP6V1E2 and ATP6V1H and ATP6V1B2) or (ATP6V1D and ATP6V1F and ATP6V1G2 and ATP6V1H and ATP6V1E1 and ATP6V1C1 and ATP6V1A and ATP6V1B2) or (ATP6V1D and ATP6V1H and ATP6V1F and ATP6V1G2 and ATP6V1E1 and ATP6V1A and ATP6V1C1 and ATP6V1B2) or (ATP6V1D and ATP6V1H and ATP6V1F and ATP6V1G3 and ATP6V1E1 and ATP6V1B1 and ATP6V1A and ATP6V1C1) or (ATP6V1D and ATP6V1F and ATP6V1C2 and ATP6V1E2 and ATP6V1G3 and ATP6V1H and ATP6V1A and ATP6V1B2) or (ATP6V1D and ATP6V1F and ATP6V1G3 and ATP6V1E1 and ATP6V1B1 and ATP6V1A and ATP6V1H and ATP6V1C1) or (ATP6V1D and ATP6V1F and ATP6V1H and ATP6V1E1 and ATP6V1C2 and ATP6V1G2 and ATP6V1B1 and ATP6V1A) or (ATP6V1D and ATP6V1F and ATP6V1G2 and ATP6V1C1 and ATP6V1A and ATP6V1E2 and ATP6V1H and ATP6V1B2) or (ATP6V1D and ATP6V1H and ATP6V1F and ATP6V1A and ATP6V1E2 and ATP6V1G1 and ATP6V1C1 and ATP6V1B2) or (ATP6V1D and ATP6V1H and ATP6V1F and ATP6V1G2 and ATP6V1C2 and ATP6V1B1 and ATP6V1E2 and ATP6V1A) or (ATP6V1D and ATP6V1F and ATP6V1G2 and ATP6V1B1 and ATP6V1E1 and ATP6V1C1 and ATP6V1A and ATP6V1H) or (ATP6V1D and ATP6V1F and ATP6V1E2 and ATP6V1G3 and ATP6V1H and ATP6V1A and ATP6V1B2 and ATP6V1C1) or (ATP6V1D and ATP6V1H and ATP6V1F and ATP6V1G2 and ATP6V1E2 and ATP6V1C1 and ATP6V1A and ATP6V1B2) or (ATP6V1D and ATP6V1F and ATP6V1H and ATP6V1E1 and ATP6V1B1 and ATP6V1A and ATP6V1G3 and ATP6V1C1) or (ATP6V1D and ATP6V1H and ATP6V1F and ATP6V1G2 and ATP6V1E1 and ATP6V1C1 and ATP6V1B1 and ATP6V1A) or (ATP6V1D and ATP6V1F and ATP6V1E1 and ATP6V1A and ATP6V1H and ATP6V1G3 and ATP6V1C1 and ATP6V1B2) or (ATP6V1D and ATP6V1H and ATP6V1F and ATP6V1G2 and ATP6V1B1 and ATP6V1E2 and ATP6V1C1 and ATP6V1A) or (ATP6V1D and ATP6V1F and ATP6V1G2 and ATP6V1E2 and ATP6V1H and ATP6V1A and ATP6V1B2 and ATP6V1C1) or (ATP6V1D and ATP6V1H and ATP6V1F and ATP6V1B1 and ATP6V1A and ATP6V1E2 and ATP6V1G1 and ATP6V1C1) or (ATP6V1D and ATP6V1H and ATP6V1F and ATP6V1G2 and ATP6V1B1 and ATP6V1E2 and ATP6V1C1 and ATP6V1A) or (ATP6V1D and ATP6V1F and ATP6V1G3 and ATP6V1C2 and ATP6V1B1 and ATP6V1A and ATP6V1E2 and ATP6V1H) or (ATP6V1D and ATP6V1F and ATP6V1C2 and ATP6V1B1 and ATP6V1E2 and ATP6V1G3 and ATP6V1H and ATP6V1A) or (ATP6V1D and ATP6V1F and ATP6V1G2 and ATP6V1B1 and ATP6V1H and ATP6V1E1 and ATP6V1A and ATP6V1C1) or (ATP6V1D and ATP6V1H and ATP6V1F and ATP6V1G3 and ATP6V1E1 and ATP6V1C1 and ATP6V1A and ATP6V1B2) or (ATP6V1D and ATP6V1H and ATP6V1F and ATP6V1G3 and ATP6V1E2 and ATP6V1A and ATP6V1B2 and ATP6V1C1) or (ATP6V1D and ATP6V1F and ATP6V1G3 and ATP6V1E1 and ATP6V1A and ATP6V1H and ATP6V1C1 and ATP6V1B2) or (ATP6V1D and ATP6V1H and ATP6V1F and ATP6V1B1 and ATP6V1E2 and ATP6V1G3 and ATP6V1C1 and ATP6V1A) or (ATP6V1D and ATP6V1F and ATP6V1E2 and ATP6V1G3 and ATP6V1H and ATP6V1C1 and ATP6V1A and ATP6V1B2) or (ATP6V1D and ATP6V1F and ATP6V1C2 and ATP6V1G2 and ATP6V1B1 and ATP6V1E2 and ATP6V1H and ATP6V1A) or (ATP6V1D and ATP6V1H and ATP6V1F and ATP6V1G3 and ATP6V1E1 and ATP6V1C2 and ATP6V1A and ATP6V1B2) or (ATP6V1D and ATP6V1H and ATP6V1F and ATP6V1C2 and ATP6V1A and ATP6V1E2 and ATP6V1G1 and ATP6V1B2) or (ATP6V1D and ATP6V1F and ATP6V1C1 and ATP6V1G2 and ATP6V1A and ATP6V1E2 and ATP6V1H and ATP6V1B2) or (ATP6V1D and ATP6V1F and ATP6V1G3 and ATP6V1B1 and ATP6V1E2 and ATP6V1H and ATP6V1C1 and ATP6V1A) or (ATP6V1D and ATP6V1H and ATP6V1F and ATP6V1E1 and ATP6V1G2 and ATP6V1B1 and ATP6V1A and ATP6V1C1) or (ATP6V1D and ATP6V1F and ATP6V1H and ATP6V1G3 and ATP6V1E1 and ATP6V1C2 and ATP6V1A and ATP6V1B2) or (ATP6V1D and ATP6V1H and ATP6V1F and ATP6V1E1 and ATP6V1C1 and ATP6V1A and ATP6V1G3 and ATP6V1B2) or (ATP6V1D and ATP6V1H and ATP6V1F and ATP6V1G2 and ATP6V1E2 and ATP6V1C1 and ATP6V1A and ATP6V1B2) or (ATP6V1D and ATP6V1F and ATP6V1G2 and ATP6V1H and ATP6V1E1 and ATP6V1A and ATP6V1B2 and ATP6V1C1) or (ATP6V1D and ATP6V1F and ATP6V1G2 and ATP6V1E1 and ATP6V1C1 and ATP6V1A and ATP6V1H and ATP6V1B2) or (ATP6V1D and ATP6V1F and ATP6V1G2 and ATP6V1E2 and ATP6V1H and ATP6V1A and ATP6V1B2 and ATP6V1C1) or (ATP6V1D and ATP6V1F and ATP6V1G3 and ATP6V1E1 and ATP6V1C1 and ATP6V1A and ATP6V1H and ATP6V1B2) or (ATP6V1D and ATP6V1F and ATP6V1G3 and ATP6V1E2 and ATP6V1H and ATP6V1C1 and ATP6V1A and ATP6V1B2) or (ATP6V1D and ATP6V1F and ATP6V1E1 and ATP6V1C1 and ATP6V1A and ATP6V1H and ATP6V1G1 and ATP6V1B2) or (ATP6V1D and ATP6V1F and ATP6V1G2 and ATP6V1B1 and ATP6V1H and ATP6V1E1 and ATP6V1C1 and ATP6V1A) or (ATP6V1D and ATP6V1F and ATP6V1E1 and ATP6V1C2 and ATP6V1A and ATP6V1H and ATP6V1G3 and ATP6V1B2) or (ATP6V1D and ATP6V1H and ATP6V1F and ATP6V1E1 and ATP6V1C2 and ATP6V1A and ATP6V1G1 and ATP6V1B2) or (ATP6V1D and ATP6V1F and ATP6V1G3 and ATP6V1B1 and ATP6V1E2 and ATP6V1H and ATP6V1A and ATP6V1C1) or (ATP6V1D and ATP6V1F and ATP6V1H and ATP6V1G3 and ATP6V1E1 and ATP6V1B1 and ATP6V1A and ATP6V1C1) or (ATP6V1D and ATP6V1F and ATP6V1H and ATP6V1E1 and ATP6V1A and ATP6V1G3 and ATP6V1C1 and ATP6V1B2) or (ATP6V1D and ATP6V1F and ATP6V1A and ATP6V1E2 and ATP6V1H and ATP6V1G1 and ATP6V1C1 and ATP6V1B2) or (ATP6V1D and ATP6V1F and ATP6V1G2 and ATP6V1B1 and ATP6V1E2 and ATP6V1H and ATP6V1C1 and ATP6V1A) or (ATP6V1D and ATP6V1F and ATP6V1H and ATP6V1G3 and ATP6V1E1 and ATP6V1C1 and ATP6V1B1 and ATP6V1A) or (ATP6V1D and ATP6V1H and ATP6V1F and ATP6V1E1 and ATP6V1C2 and ATP6V1G2 and ATP6V1A and ATP6V1B2) or (ATP6V1D and ATP6V1F and ATP6V1G2 and ATP6V1B1 and ATP6V1H and ATP6V1E1 and ATP6V1A and ATP6V1C1) or (ATP6V1D and ATP6V1F and ATP6V1C2 and ATP6V1A and ATP6V1E2 and ATP6V1H and ATP6V1G1 and ATP6V1B2) or (ATP6V1D and ATP6V1H and ATP6V1F and ATP6V1E1 and ATP6V1C1 and ATP6V1A and ATP6V1G1 and ATP6V1B2) or (ATP6V1D and ATP6V1H and ATP6V1F and ATP6V1B1 and ATP6V1G3 and ATP6V1E1 and ATP6V1C1 and ATP6V1A) or (ATP6V1D and ATP6V1H and ATP6V1F and ATP6V1C1 and ATP6V1B1 and ATP6V1A and ATP6V1E2 and ATP6V1G1) or (ATP6V1D and ATP6V1F and ATP6V1E1 and ATP6V1C2 and ATP6V1B1 and ATP6V1A and ATP6V1H and ATP6V1G3) or (ATP6V1D and ATP6V1H and ATP6V1F and ATP6V1G2 and ATP6V1B1 and ATP6V1E2 and ATP6V1A and ATP6V1C1) or (ATP6V1D and ATP6V1H and ATP6V1F and ATP6V1C2 and ATP6V1B1 and ATP6V1A and ATP6V1E2 and ATP6V1G1) or (ATP6V1D and ATP6V1F and ATP6V1H and ATP6V1E1 and ATP6V1C2 and ATP6V1A and ATP6V1G3 and ATP6V1B2) or (ATP6V1D and ATP6V1F and ATP6V1C2 and ATP6V1A and ATP6V1E2 and ATP6V1H and ATP6V1G3 and ATP6V1B2) or (ATP6V1D and ATP6V1F and ATP6V1G2 and ATP6V1H and ATP6V1E1 and ATP6V1A and ATP6V1B2 and ATP6V1C1) or (ATP6V1D and ATP6V1F and ATP6V1G2 and ATP6V1H and ATP6V1E1 and ATP6V1C2 and ATP6V1A and ATP6V1B2) or (ATP6V1D and ATP6V1F and ATP6V1G3 and ATP6V1C2 and ATP6V1A and ATP6V1E2 and ATP6V1H and ATP6V1B2) or (ATP6V1D and ATP6V1F and ATP6V1E1 and ATP6V1C1 and ATP6V1A and ATP6V1H and ATP6V1G3 and ATP6V1B2) or (ATP6V1D and ATP6V1H and ATP6V1F and ATP6V1G3 and ATP6V1B1 and ATP6V1E2 and ATP6V1C1 and ATP6V1A) or (ATP6V1D and ATP6V1F and ATP6V1H and ATP6V1C2 and ATP6V1B1 and ATP6V1A and ATP6V1E2 and ATP6V1G1) or (ATP6V1D and ATP6V1H and ATP6V1F and ATP6V1E2 and ATP6V1G3 and ATP6V1A and ATP6V1B2 and ATP6V1C1) or (ATP6V1D and ATP6V1H and ATP6V1F and ATP6V1C2 and ATP6V1E2 and ATP6V1G3 and ATP6V1A and ATP6V1B2) or (ATP6V1D and ATP6V1F and ATP6V1B1 and ATP6V1G1 and ATP6V1H and ATP6V1E1 and ATP6V1C1 and ATP6V1A) or (ATP6V1D and ATP6V1H and ATP6V1F and ATP6V1E1 and ATP6V1C1 and ATP6V1B1 and ATP6V1A and ATP6V1G1) or (ATP6V1D and ATP6V1F and ATP6V1G2 and ATP6V1B1 and ATP6V1A and ATP6V1E2 and ATP6V1H and ATP6V1C1) or (ATP6V1D and ATP6V1F and ATP6V1H and ATP6V1G3 and ATP6V1E1 and ATP6V1C2 and ATP6V1B1 and ATP6V1A) or (ATP6V1D and ATP6V1F and ATP6V1B1 and ATP6V1G1 and ATP6V1H and ATP6V1E1 and ATP6V1A and ATP6V1C1) or (ATP6V1D and ATP6V1F and ATP6V1G1 and ATP6V1H and ATP6V1E1 and ATP6V1A and ATP6V1B2 and ATP6V1C1) or (ATP6V1D and ATP6V1F and ATP6V1E1 and ATP6V1C2 and ATP6V1B1 and ATP6V1A and ATP6V1H and ATP6V1G1) or (ATP6V1D and ATP6V1H and ATP6V1F and ATP6V1G2 and ATP6V1C2 and ATP6V1E2 and ATP6V1A and ATP6V1B2) or (ATP6V1D and ATP6V1F and ATP6V1E1 and ATP6V1C2 and ATP6V1G2 and ATP6V1B1 and ATP6V1A and ATP6V1H) or (ATP6V1D and ATP6V1F and ATP6V1B1 and ATP6V1E2 and ATP6V1G3 and ATP6V1H and ATP6V1A and ATP6V1C1) or (ATP6V1D and ATP6V1F and ATP6V1B1 and ATP6V1G3 and ATP6V1E1 and ATP6V1C1 and ATP6V1A and ATP6V1H) or (ATP6V1D and ATP6V1H and ATP6V1F and ATP6V1G3 and ATP6V1C2 and ATP6V1B1 and ATP6V1E2 and ATP6V1A) or (ATP6V1D and ATP6V1H and ATP6V1F and ATP6V1E1 and ATP6V1B1 and ATP6V1A and ATP6V1G3 and ATP6V1C1) or (ATP6V1D and ATP6V1H and ATP6V1F and ATP6V1G3 and ATP6V1E2 and ATP6V1C1 and ATP6V1A and ATP6V1B2) or (ATP6V1D and ATP6V1F and ATP6V1E1 and ATP6V1B1 and ATP6V1A and ATP6V1H and ATP6V1G1 and ATP6V1C1) or (ATP6V1D and ATP6V1F and ATP6V1G2 and ATP6V1C2 and ATP6V1B1 and ATP6V1E2 and ATP6V1H and ATP6V1A) or (ATP6V1D and ATP6V1F and ATP6V1H and ATP6V1E1 and ATP6V1C1 and ATP6V1A and ATP6V1G3 and ATP6V1B2) or (ATP6V1D and ATP6V1F and ATP6V1C2 and ATP6V1G2 and ATP6V1E2 and ATP6V1H and ATP6V1A and ATP6V1B2) or (ATP6V1D and ATP6V1F and ATP6V1G2 and ATP6V1B1 and ATP6V1E2 and ATP6V1H and ATP6V1A and ATP6V1C1) or (ATP6V1D and ATP6V1H and ATP6V1F and ATP6V1E1 and ATP6V1A and ATP6V1G1 and ATP6V1C1 and ATP6V1B2) or (ATP6V1D and ATP6V1F and ATP6V1G2 and ATP6V1B1 and ATP6V1A and ATP6V1E2 and ATP6V1H and ATP6V1C1) or (ATP6V1D and ATP6V1F and ATP6V1G2 and ATP6V1B1 and ATP6V1H and ATP6V1E1 and ATP6V1C1 and ATP6V1A) or (ATP6V1D and ATP6V1H and ATP6V1F and ATP6V1G2 and ATP6V1E1 and ATP6V1C1 and ATP6V1A and ATP6V1B2) or (ATP6V1D and ATP6V1F and ATP6V1G2 and ATP6V1H and ATP6V1E1 and ATP6V1C1 and ATP6V1A and ATP6V1B2) or (ATP6V1D and ATP6V1F and ATP6V1G3 and ATP6V1C1 and ATP6V1A and ATP6V1E2 and ATP6V1H and ATP6V1B2) or (ATP6V1D and ATP6V1H and ATP6V1F and ATP6V1G3 and ATP6V1E1 and ATP6V1A and ATP6V1C1 and ATP6V1B2) or (ATP6V1D and ATP6V1F and ATP6V1G2 and ATP6V1C2 and ATP6V1A and ATP6V1E2 and ATP6V1H and ATP6V1B2) or (ATP6V1D and ATP6V1F and ATP6V1G3 and ATP6V1E2 and ATP6V1H and ATP6V1A and ATP6V1B2 and ATP6V1C1) or (ATP6V1D and ATP6V1F and ATP6V1G2 and ATP6V1E1 and ATP6V1A and ATP6V1H and ATP6V1B2 and ATP6V1C1) or (ATP6V1D and ATP6V1F and ATP6V1G2 and ATP6V1B1 and ATP6V1E1 and ATP6V1A and ATP6V1H and ATP6V1C1) or (ATP6V1D and ATP6V1F and ATP6V1H and ATP6V1C2 and ATP6V1A and ATP6V1E2 and ATP6V1G1 and ATP6V1B2) or (ATP6V1D and ATP6V1F and ATP6V1G3 and ATP6V1C1 and ATP6V1B1 and ATP6V1A and ATP6V1E2 and ATP6V1H) or (ATP6V1D and ATP6V1H and ATP6V1F and ATP6V1G2 and ATP6V1B1 and ATP6V1E2 and ATP6V1A and ATP6V1C1) or (ATP6V1D and ATP6V1F and ATP6V1G3 and ATP6V1A and ATP6V1E2 and ATP6V1H and ATP6V1C1 and ATP6V1B2) or (ATP6V1D and ATP6V1F and ATP6V1G3 and ATP6V1E1 and ATP6V1C1 and ATP6V1B1 and ATP6V1A and ATP6V1H) or (ATP6V1D and ATP6V1H and ATP6V1F and ATP6V1G3 and ATP6V1E1 and ATP6V1C2 and ATP6V1B1 and ATP6V1A) or (ATP6V1D and ATP6V1F and ATP6V1H and ATP6V1G3 and ATP6V1E1 and ATP6V1A and ATP6V1C1 and ATP6V1B2) or (ATP6V1D and ATP6V1H and ATP6V1F and ATP6V1G2 and ATP6V1E2 and ATP6V1A and ATP6V1B2 and ATP6V1C1) or (ATP6V1D and ATP6V1F and ATP6V1H and ATP6V1B1 and ATP6V1A and ATP6V1E2 and ATP6V1G1 and ATP6V1C1) or (ATP6V1D and ATP6V1F and ATP6V1H and ATP6V1G3 and ATP6V1E1 and ATP6V1C1 and ATP6V1A and ATP6V1B2) or (ATP6V1D and ATP6V1F and ATP6V1E1 and ATP6V1C2 and ATP6V1G2 and ATP6V1A and ATP6V1H and ATP6V1B2) or (ATP6V1D and ATP6V1F and ATP6V1C1 and ATP6V1G2 and ATP6V1B1 and ATP6V1A and ATP6V1E2 and ATP6V1H) or (ATP6V1D and ATP6V1H and ATP6V1F and ATP6V1G3 and ATP6V1C2 and ATP6V1E2 and ATP6V1A and ATP6V1B2) or (ATP6V1D and ATP6V1F and ATP6V1H and ATP6V1E1 and ATP6V1C2 and ATP6V1B1 and ATP6V1A and ATP6V1G3) or (ATP6V1D and ATP6V1H and ATP6V1F and ATP6V1E1 and ATP6V1C2 and ATP6V1B1 and ATP6V1A and ATP6V1G1) or (ATP6V1D and ATP6V1F and ATP6V1C1 and ATP6V1A and ATP6V1E2 and ATP6V1H and ATP6V1G3 and ATP6V1B2) or (ATP6V1D and ATP6V1F and ATP6V1E1 and ATP6V1A and ATP6V1H and ATP6V1G1 and ATP6V1C1 and ATP6V1B2) or (ATP6V1D and ATP6V1H and ATP6V1F and ATP6V1G2 and ATP6V1E1 and ATP6V1B1 and ATP6V1A and ATP6V1C1) or (ATP6V1D and ATP6V1F and ATP6V1G2 and ATP6V1H and ATP6V1E1 and ATP6V1C2 and ATP6V1B1 and ATP6V1A) or (ATP6V1D and ATP6V1F and ATP6V1C1 and ATP6V1A and ATP6V1E2 and ATP6V1H and ATP6V1G1 and ATP6V1B2) or (ATP6V1D and ATP6V1F and ATP6V1B1 and ATP6V1A and ATP6V1E2 and ATP6V1H and ATP6V1G1 and ATP6V1C1) or (ATP6V1D and ATP6V1F and ATP6V1G2 and ATP6V1E2 and ATP6V1H and ATP6V1C1 and ATP6V1A and ATP6V1B2) or (ATP6V1D and ATP6V1H and ATP6V1F and ATP6V1E1 and ATP6V1C2 and ATP6V1G2 and ATP6V1B1 and ATP6V1A) or (ATP6V1D and ATP6V1H and ATP6V1F and ATP6V1E2 and ATP6V1G3 and ATP6V1C1 and ATP6V1A and ATP6V1B2) or (ATP6V1D and ATP6V1F and ATP6V1E1 and ATP6V1B1 and ATP6V1A and ATP6V1H and ATP6V1G3 and ATP6V1C1) or (ATP6V1D and ATP6V1H and ATP6V1F and ATP6V1C1 and ATP6V1A and ATP6V1E2 and ATP6V1G1 and ATP6V1B2) or (ATP6V1D and ATP6V1F and ATP6V1G2 and ATP6V1E1 and ATP6V1C1 and ATP6V1A and ATP6V1H and ATP6V1B2) or (ATP6V1D and ATP6V1F and ATP6V1G1 and ATP6V1H and ATP6V1E1 and ATP6V1C1 and ATP6V1A and ATP6V1B2) or (ATP6V1D and ATP6V1H and ATP6V1F and ATP6V1E1 and ATP6V1C1 and ATP6V1G2 and ATP6V1B1 and ATP6V1A) or (ATP6V1D and ATP6V1F and ATP6V1G3 and ATP6V1B1 and ATP6V1A and ATP6V1E2 and ATP6V1H and ATP6V1C1) or (ATP6V1D and ATP6V1F and ATP6V1G3 and ATP6V1E1 and ATP6V1C2 and ATP6V1A and ATP6V1H and ATP6V1B2) or (ATP6V1D and ATP6V1F and ATP6V1G2 and ATP6V1A and ATP6V1E2 and ATP6V1H and ATP6V1C1 and ATP6V1B2) or (ATP6V1D and ATP6V1F and ATP6V1G2 and ATP6V1C2 and ATP6V1E2 and ATP6V1H and ATP6V1A and ATP6V1B2) or (ATP6V1D and ATP6V1F and ATP6V1H and ATP6V1C1 and ATP6V1B1 and ATP6V1A and ATP6V1E2 and ATP6V1G1) or (ATP6V1D and ATP6V1H and ATP6V1F and ATP6V1E1 and ATP6V1C2 and ATP6V1A and ATP6V1G3 and ATP6V1B2) or (ATP6V1D and ATP6V1H and ATP6V1F and ATP6V1C2 and ATP6V1G2 and ATP6V1B1 and ATP6V1E2 and ATP6V1A) or (ATP6V1D and ATP6V1F and ATP6V1G2 and ATP6V1E1 and ATP6V1A and ATP6V1H and ATP6V1B2 and ATP6V1C1) or (ATP6V1D and ATP6V1F and ATP6V1G2 and ATP6V1C2 and ATP6V1B1 and ATP6V1A and ATP6V1E2 and ATP6V1H) or (ATP6V1D and ATP6V1F and ATP6V1H and ATP6V1E1 and ATP6V1C2 and ATP6V1A and ATP6V1G1 and ATP6V1B2) or (ATP6V1D and ATP6V1F and ATP6V1C2 and ATP6V1G2 and ATP6V1B1 and ATP6V1A and ATP6V1E2 and ATP6V1H) or (ATP6V1D and ATP6V1H and ATP6V1F and ATP6V1C2 and ATP6V1G2 and ATP6V1E2 and ATP6V1A and ATP6V1B2) or (ATP6V1D and ATP6V1F and ATP6V1B1 and ATP6V1E2 and ATP6V1G3 and ATP6V1H and ATP6V1C1 and ATP6V1A) or (ATP6V1D and ATP6V1F and ATP6V1H and ATP6V1E1 and ATP6V1C2 and ATP6V1G2 and ATP6V1A and ATP6V1B2) or (ATP6V1D and ATP6V1F and ATP6V1G2 and ATP6V1E1 and ATP6V1C2 and ATP6V1B1 and ATP6V1A and ATP6V1H) or (ATP6V1D and ATP6V1H and ATP6V1F and ATP6V1E1 and ATP6V1C1 and ATP6V1G2 and ATP6V1A and ATP6V1B2) or (ATP6V1D and ATP6V1F and ATP6V1H and ATP6V1A and ATP6V1E2 and ATP6V1G1 and ATP6V1C1 and ATP6V1B2) or (ATP6V1D and ATP6V1F and ATP6V1G2 and ATP6V1E2 and ATP6V1H and ATP6V1C1 and ATP6V1A and ATP6V1B2) or (ATP6V1D and ATP6V1F and ATP6V1G2 and ATP6V1B1 and ATP6V1E2 and ATP6V1H and ATP6V1A and ATP6V1C1) or (ATP6V1D and ATP6V1F and ATP6V1G2 and ATP6V1B1 and ATP6V1E2 and ATP6V1H and ATP6V1C1 and ATP6V1A) or (ATP6V1D and ATP6V1F and ATP6V1C1 and ATP6V1B1 and ATP6V1A and ATP6V1E2 and ATP6V1H and ATP6V1G3) or (ATP6V1D and ATP6V1F and ATP6V1G2 and ATP6V1E1 and ATP6V1C2 and ATP6V1A and ATP6V1H and ATP6V1B2) or (ATP6V1D and ATP6V1F and ATP6V1H and ATP6V1C1 and ATP6V1A and ATP6V1E2 and ATP6V1G1 and ATP6V1B2) or (ATP6V1D and ATP6V1F and ATP6V1G3 and ATP6V1C2 and ATP6V1E2 and ATP6V1H and ATP6V1A and ATP6V1B2) or (ATP6V1D and ATP6V1F and ATP6V1C1 and ATP6V1B1 and ATP6V1A and ATP6V1E2 and ATP6V1H and ATP6V1G1) or (ATP6V1D and ATP6V1F and ATP6V1E1 and ATP6V1C1 and ATP6V1B1 and ATP6V1A and ATP6V1H and ATP6V1G1) or (ATP6V1D and ATP6V1H and ATP6V1F and ATP6V1G2 and ATP6V1E1 and ATP6V1C2 and ATP6V1B1 and ATP6V1A) or (ATP6V1D and ATP6V1F and ATP6V1C2 and ATP6V1B1 and ATP6V1A and ATP6V1E2 and ATP6V1H and ATP6V1G1) or (ATP6V1D and ATP6V1F and ATP6V1G3 and ATP6V1E1 and ATP6V1C2 and ATP6V1B1 and ATP6V1A and ATP6V1H) or (ATP6V1D and ATP6V1F and ATP6V1G2 and ATP6V1B1 and ATP6V1E1 and ATP6V1A and ATP6V1H and ATP6V1C1) or (ATP6V1D and ATP6V1H and ATP6V1F and ATP6V1E1 and ATP6V1G2 and ATP6V1A and ATP6V1C1 and ATP6V1B2) or (ATP6V1D and ATP6V1H and ATP6V1F and ATP6V1B1 and ATP6V1E2 and ATP6V1G3 and ATP6V1A and ATP6V1C1) or (ATP6V1D and ATP6V1F and ATP6V1G2 and ATP6V1A and ATP6V1E2 and ATP6V1H and ATP6V1C1 and ATP6V1B2) or (ATP6V1D and ATP6V1H and ATP6V1F and ATP6V1C2 and ATP6V1B1 and ATP6V1E2 and ATP6V1G3 and ATP6V1A) or (ATP6V1D and ATP6V1H and ATP6V1F and ATP6V1G3 and ATP6V1B1 and ATP6V1E2 and ATP6V1A and ATP6V1C1) or (ATP6V1D and ATP6V1F and ATP6V1A and ATP6V1E2 and ATP6V1H and ATP6V1G3 and ATP6V1C1 and ATP6V1B2) or (ATP6V1D and ATP6V1F and ATP6V1G2 and ATP6V1C1 and ATP6V1B1 and ATP6V1A and ATP6V1E2 and ATP6V1H) or (ATP6V1D and ATP6V1H and ATP6V1F and ATP6V1E1 and ATP6V1C2 and ATP6V1B1 and ATP6V1A and ATP6V1G3) or (ATP6V1D and ATP6V1H and ATP6V1F and ATP6V1E1 and ATP6V1B1 and ATP6V1A and ATP6V1G1 and ATP6V1C1) or (ATP6V1D and ATP6V1H and ATP6V1F and ATP6V1E1 and ATP6V1A and ATP6V1G3 and ATP6V1C1 and ATP6V1B2) or (ATP6V1D and ATP6V1F and ATP6V1H and ATP6V1E1 and ATP6V1C2 and ATP6V1B1 and ATP6V1A and ATP6V1G1) or (ATP6V1D and ATP6V1F and ATP6V1B1 and ATP6V1A and ATP6V1E2 and ATP6V1H and ATP6V1G3 and ATP6V1C1) or (ATP6V1D and ATP6V1F and ATP6V1C2 and ATP6V1B1 and ATP6V1A and ATP6V1E2 and ATP6V1H and ATP6V1G3) or (ATP6V1D and ATP6V1H and ATP6V1F and ATP6V1G3 and ATP6V1E1 and ATP6V1C1 and ATP6V1B1 and ATP6V1A) or (ATP6V1D and ATP6V1F and ATP6V1G2 and ATP6V1B1 and ATP6V1E1 and ATP6V1C1 and ATP6V1A and ATP6V1H) or (ATP6V1D and ATP6V1H and ATP6V1F and ATP6V1G2 and ATP6V1E1 and ATP6V1C2 and ATP6V1A and ATP6V1B2) or (ATP6V1D and ATP6V1F and ATP6V1B1 and ATP6V1G3 and ATP6V1H and ATP6V1E1 and ATP6V1C1 and ATP6V1A)).
- CoA [cytosol] ⇌ CoA [lysosome]. "Transport of Coenzyme A (Diffusion), Lysosomal", no gene assigned.
- Chondroitin Sulfate A (GalNac4S-Glca) Proteoglycan [extracellular space] → Chondroitin Sulfate A (GalNac4S-Glca) Proteoglycan [lysosome]. "Chondroitin Sulfate A Transport, Extracellular to Lysosome", no gene assigned.
- Chondroitin Sulfate B / Dermatan Sulfate (Idoa2S-GalNac4S) Proteoglycan [extracellular space] → Chondroitin Sulfate B / Dermatan Sulfate (Idoa2S-GalNac4S) Proteoglycan [lysosome]. "Chondroitin Sulfate B Transport, Extracellular to Lysosome", no gene assigned.
- "Chondroitin Sulfate E (GalNac4,6Dis-Glca) Proteoglycan" [extracellular space] → "Chondroitin Sulfate E (GalNac4,6Dis-Glca) Proteoglycan" [lysosome]. "Chondroitin Sulfate E Transport, Extracellular to Lysosome", no gene assigned.
- Dephospho-CoA [lysosome] ⇌ Dephospho-CoA [cytosol]. "Transport of Dephospho Coenzyme A via Diffusion, Lysosomal", no gene assigned.
- Galactosyl Glucosyl Ceramide [cytosol] ⇌ Galactosyl Glucosyl Ceramide [lysosome]. Transport of Galactosyl Glucosyl Ceramide, no gene assigned.
- D-Galactose [lysosome] → D-Galactose [cytosol]. Galactose Efflux from Lysosome, no gene assigned.
- Tetrahexosylceramide (d18:1/12:0) [cytosol] ⇌ Tetrahexosylceramide (d18:1/12:0) [lysosome]. Globoside Intracellular Transport, no gene assigned.
- D-Glucose [lysosome] → D-Glucose [cytosol]. Glucose Efflux from Lysosome, no gene assigned.
- H2O [cytosol] ⇌ H2O [lysosome]. "H2O Transport, Lysosomal", no gene assigned.
- Hyaluronic acid [extracellular space] → Hyaluronic acid [lysosome]. "Hyaluronan Transport, Extracellular to Lysosome" (EC 3.2.1.35), no gene assigned.
- Heparan Sulfate Proteoglycan [extracellular space] → Heparan Sulfate Proteoglycan [lysosome]. "Heparan Sulfate Transport, Extracellular to Lysosome", no gene assigned.
- Keratan Sulfate Ii (Core 2-Linked) [extracellular space] → Keratan Sulfate Ii (Core 2-Linked) [lysosome]. "Keratan Sulfate Ii (Core 2) Transport, Extracellular to Lysosome", no gene assigned.
- R Total [cytosol] ⇌ R Total [lysosome]. Fatty Acid Intracellular Transport, no gene assigned.
- Sulfatide Galactocerebroside [cytosol] ⇌ Sulfatide Galactocerebroside [lysosome]. Transport of Sulfatide Galactocerebroside, no gene assigned.
- Sulfate [lysosome] ⇌ Sulfate [cytosol]. "Sulfate Transport, Lysosomal", no gene assigned.
- Sphingosine [cytosol] ⇌ Sphingosine [lysosome]. Sphingosine Intracellular Transport, no gene assigned.
- Sphingomyelin [cytosol] ⇌ Sphingomyelin [lysosome]. Sphingomyelin Intracellular Transport, no gene assigned.
- Uridine diphosphate-N-acetylgalactosamine [cytosol] ⇌ Uridine diphosphate-N-acetylgalactosamine [lysosome]. UDPacgal Intracellular Transport, no gene assigned.
- Uridine 5'-diphosphate [cytosol] ⇌ Uridine 5'-diphosphate [lysosome]. UDP Intracellular Transport, no gene assigned.
- D-Xylose [lysosome] → D-Xylose [cytosol]. Xylose Efflux from Lysosome, no gene assigned.
- Phosphate [lysosome] → Phosphate [cytosol]. Facilitated Diffusion, no gene assigned.
- Protein-Linked Serine Residue (Glycosaminoglycan Attachment Site) [lysosome] ⇌ Protein-Linked Serine Residue (Glycosaminoglycan Attachment Site) [endoplasmic reticulum]. HMR 7198 (EC 2.4.1.186), no gene assigned.
- AMP [cytosol] ⇌ AMP [lysosome]. HMR 7711, no gene assigned.
- D-Mannose [lysosome] → D-Mannose [cytosol]. Mannose Efflux from Lysosome, no gene assigned.

Subsystem: Transport, lysosomal